thiamine salvage II in an organism or community that the file does not name
Subsystem of 1_base (AuReMe/MeneVal), a genome-scale metabolic model of an organism or community that the file does not name. It holds 3 reactions and 4 genes.

- ATP + 5-(2-hydroxyethyl)-4-methylthiazole -> H+ + ADP + 4-methyl-5-(2-phosphooxyethyl)thiazole in the cytosol. Hydroxyethylthiazole kinase, encoded by (c0535) or (c2631).
- 4-methyl-5-(2-phosphooxyethyl)thiazole + 4-amino-2-methyl-5-(diphosphooxymethyl)pyrimidine + H+ -> thiamine phosphate + diphosphate in the cytosol. Thiamine-phosphate pyrophosphorylase, encoded by c4950.
- thiamine phosphate + ATP -> thiamine diphosphate + ADP in the cytosol. Thiamine-monophosphate kinase, encoded by c0528.